Triacylglycerol Degradation TG(20:1(13Z)/18:3(6Z,9Z,12Z)/18:2(9Z,12Z)) (SMP0013826, PW014690)

Organism: Arabidopsis thaliana
Category: Metabolite Pathway / Metabolic

Summary
In higher plants, the primary seed storage reserve is triacylglycerol rather than carbohydrates. Thus, triacylglycerol degradation is an important pathway from which plants obtain energy for growth. First, triacylglycerol lipase, an enzyme localized to the oil body (storage vacuole) membrane, catalyzes the conversion of a triglyceride into a 1,2-diglyceride. Second, the predicted enzyme diglyceride lipase (coloured orange in the image) is theorized to catalyze the conversion of a 1,2-diglyceride iinto a 2-acylglycerol. Third, a 2-acylglycerol is spontaneously converted into a 1-monoglyceride. Fourth, acylhydrolase catalyzes the conversion of a 1-monoglyceride into glycerol. Fifth, glycerol kinase catalyzes the conversion of glycerol into glycerol 3-phosphate. Sixth, glycerol-3-phosphate dehydrogenase (coloured dark green in the image), localized to the mitochondrial inner membrane, catalyzes the conversion of glycerol 3-phosphate into glycerone phosphate.

Steps
1. TG(20:1(13Z)/18:3(6Z,9Z,12Z)/18:2(9Z,12Z)) + Water => Linoleic acid + DG(20:1(13Z)/18:3(6Z,9Z,12Z)/0:0) + Hydrogen Ion; catalyst: triacylglycerol lipase (SDP1); EC 3.1.1.3
2. Water + DG(20:1(13Z)/18:3(6Z,9Z,12Z)/0:0) => MG(0:0/18:3(6Z,9Z,12Z)/0:0) + Hydrogen Ion + Paullinic acid; catalyst: diglyceride lipase (?); EC 3.1.1.34/3.1.1.79
3. MG(0:0/18:3(6Z,9Z,12Z)/0:0) => MG(18:3(6Z,9Z,12Z)/0:0/0:0); spontaneous
4. Water + MG(18:3(6Z,9Z,12Z)/0:0/0:0) => Glycerol + Gamma-Linolenic acid + Hydrogen Ion; catalyst: acylhydrolase (DSEL); EC 3.1.1.23
5. Glycerol + Adenosine triphosphate <=> Adenosine diphosphate + Hydrogen Ion + Glycerol 3-phosphate; catalyst: glycerol kinase (NHO1); EC 2.7.1.30
6. Transport: Glycerol 3-phosphate [Cytosol] => Glycerol 3-phosphate [Mitochondrial Inner Membrane]; transporter: glycerol 3-phosphate transporter (?)
7. Glycerol 3-phosphate + an electron-transfer quinone => Glycerone phosphate + electron-transfer quinol; catalyst: glycerol-3-phosphate dehydrogenase (SDP6); EC 1.1.5.3

Linked pathways
diacylglycerol and triacylglycerol biosynthesis via TG(20:1(13Z)/18:3(6Z,9Z,12Z)/18:2(9Z,12Z))

Proteins
glycerol kinase (NHO1, Q9M8L4); acylhydrolase (DSEL, O49523); glycerol 3-phosphate transporter (?, Z0Z000); glycerol-3-phosphate dehydrogenase (SDP6, Q9SS48); diglyceride lipase (?, Z0Z000); triacylglycerol lipase (SDP1, Q9LZA6)

Metabolites
Adenosine diphosphate; Adenosine triphosphate; DG(20:1(13Z)/18:3(6Z,9Z,12Z)/0:0); Gamma-Linolenic acid; Glycerol; Glycerol 3-phosphate; Glycerone phosphate; Hydrogen Ion; Linoleic acid; MG(0:0/18:3(6Z,9Z,12Z)/0:0); MG(18:3(6Z,9Z,12Z)/0:0/0:0); Paullinic acid; TG(20:1(13Z)/18:3(6Z,9Z,12Z)/18:2(9Z,12Z)); Water; an electron-transfer quinone; electron-transfer quinol

References
PMID 22303259, PMID 21477884, PMID 14756771, PMID 12586344, PMID 11130712, PMID 27862469, PMID 11130713